A KEGG organism pathway
Organism: Glaesserella parasuis KL0318 (Prokaryotes > Bacteria > other Gammaproteobacteria > Glaesserella) (part 5 of 6)
Genes are placed on KEGG's reference pathway by orthology. The organism may not use every step.

Further reactions
  (4R)-4-Hydroxy-2-oxoglutarate <=> L-erythro-4-Hydroxyglutamate. L-erythro-4-Hydroxyglutamate + 2-Oxoglutarate <=> (4R)-4-Hydroxy-2-oxoglutarate + L-Glutamate (R05052, EC 2.6.1.1). Catalysed by aspartate aminotransferase: JT17_01575.
  L-erythro-4-Hydroxyglutamate <=> L-1-Pyrroline-3-hydroxy-5-carboxylate. L-1-Pyrroline-3-hydroxy-5-carboxylate + NAD+ + 2 H2O <=> L-erythro-4-Hydroxyglutamate + NADH + H+ (R04444, EC 1.2.1.88). Catalysed by RHH-type transcriptional regulator, proline utilization regulon repressor / proline dehydrogenase / delta 1-pyrroline-5-carboxylate dehydrogenase: JT17_05355.
  L-erythro-4-Hydroxyglutamate <=> L-1-Pyrroline-3-hydroxy-5-carboxylate. L-1-Pyrroline-3-hydroxy-5-carboxylate + NADP+ + 2 H2O <=> L-erythro-4-Hydroxyglutamate + NADPH + H+ (R04445, EC 1.2.1.88). Catalysed by RHH-type transcriptional regulator, proline utilization regulon repressor / proline dehydrogenase / delta 1-pyrroline-5-carboxylate dehydrogenase: JT17_05355.
  L-erythro-4-Hydroxyglutamate <=> L-4-Hydroxyglutamate semialdehyde. L-erythro-4-Hydroxyglutamate + NADH + H+ <=> L-4-Hydroxyglutamate semialdehyde + NAD+ + H2O (R05051, EC 1.2.1.88). Catalysed by RHH-type transcriptional regulator, proline utilization regulon repressor / proline dehydrogenase / delta 1-pyrroline-5-carboxylate dehydrogenase: JT17_05355.
  Pyridoxine <=> Pyridoxine phosphate. ATP + Pyridoxine <=> ADP + Pyridoxine phosphate (R01909, EC 2.7.1.35). Catalysed by pyridoxine kinase: JT17_06510.
  Pyridoxine <=> Pyridoxine phosphate. Pyridoxine + Orthophosphate <=> Pyridoxine phosphate + H2O (R01911, EC 3.1.3.74). Catalysed by sugar-phosphatase / pyridoxal phosphatase: JT17_05565.
  Pyruvate <=> Acetyl-CoA. Pyruvate + CoA + NAD+ <=> Acetyl-CoA + CO2 + NADH + H+ (R00209, EC 1.2.1.104). Catalysed by pyruvate dehydrogenase E1 component: aceE (JT17_01155); dihydrolipoyl dehydrogenase: JT17_01165; pyruvate dehydrogenase E2 component (dihydrolipoyllysine-residue acetyltransferase): aceF (JT17_01160).
  Pyruvate <=> Acetyl-CoA. Acetyl-CoA + Formate <=> CoA + Pyruvate (R00212, EC 2.3.1.54). Catalysed by formate C-acetyltransferase: JT17_02820.
  Pyruvate <=> (R)-Lactate. (R)-Lactate + NAD+ <=> Pyruvate + NADH + H+ (R00704, EC 1.1.1.28). Catalysed by D-lactate dehydrogenase (quinone): JT17_07565; D-lactate dehydrogenase: JT17_04600.
  Pyruvate <=> L-Cysteine. L-Cysteine + H2O <=> Hydrogen sulfide + Pyruvate + Ammonia (R00782, EC 4.4.1.13). Catalysed by cysteine-S-conjugate beta-lyase: JT17_03445.
  L-Cystine <=> Thiocysteine. L-Cystine + H2O <=> Pyruvate + Ammonia + Thiocysteine (R02408, EC 4.4.1.13). Catalysed by cysteine-S-conjugate beta-lyase: JT17_03445.
  L-Cysteate <=> 3-Sulfopyruvate. L-Cysteate + 2-Oxoglutarate <=> 3-Sulfopyruvate + L-Glutamate (R02433, EC 2.6.1.1). Catalysed by aspartate aminotransferase: JT17_01575.
  D-Alanine <=> D-Alanyl-D-alanine. ATP + 2 D-Alanine <=> ADP + Orthophosphate + D-Alanyl-D-alanine (R01150, EC 6.3.2.4). Catalysed by D-alanine-D-alanine ligase: JT17_03000.
  3-Sulfinylpyruvate <=> 3-Sulfino-L-alanine. 3-Sulfino-L-alanine + 2-Oxoglutarate <=> 3-Sulfinylpyruvate + L-Glutamate (R02619, EC 2.6.1.1). Catalysed by aspartate aminotransferase: JT17_01575.
  L-Cysteine + [Enzyme]-cysteine <=> [Enzyme]-S-sulfanylcysteine. [Enzyme]-cysteine + L-Cysteine <=> [Enzyme]-S-sulfanylcysteine + L-Alanine (R07460, EC 2.8.1.7). Catalysed by cysteine desulfurase: JT17_03355.
  Pyruvate <=> (R)-Lactate. (R)-Lactate + Quinone <=> Pyruvate + Hydroquinone (R11591, EC 1.1.5.12). Catalysed by D-lactate dehydrogenase (quinone): JT17_07565.
  Mercaptopyruvate <=> L-Cysteine. L-Cysteine + 2-Oxoglutarate <=> Mercaptopyruvate + Glutamate (R00896, EC 2.6.1.1). Catalysed by aspartate aminotransferase: JT17_01575.
  Phosphoenolpyruvate <=> Pyruvate. Nucleoside triphosphate + Pyruvate <=> NDP + Phosphoenolpyruvate (R02320, EC 2.7.1.40). Catalysed by pyruvate kinase: JT17_04245.
  Glyoxylate <=> Glycolate. Glycolate + NAD+ <=> Glyoxylate + NADH + H+ (R00717, EC 1.1.1.29). Catalysed by glycerate dehydrogenase: JT17_11240.
  2-Oxoglutarate <=> Succinyl-CoA. 2-Oxoglutarate + CoA + NAD+ <=> Succinyl-CoA + CO2 + NADH + H+ (R08549, EC 1.2.1.105). Catalysed by 2-oxoglutarate dehydrogenase E1 component: JT17_00165; dihydrolipoyl dehydrogenase: JT17_01165; 2-oxoglutarate dehydrogenase E2 component (dihydrolipoamide succinyltransferase): JT17_00160.
  2-Methylprop-2-enoyl-CoA <=> (S)-3-Hydroxyisobutyryl-CoA. 2-Methylprop-2-enoyl-CoA + H2O <=> (S)-3-Hydroxyisobutyryl-CoA (R04224, EC 4.2.1.17). Catalysed by 3-hydroxyacyl-CoA dehydrogenase / enoyl-CoA hydratase / 3-hydroxybutyryl-CoA epimerase: JT17_00060.
  (S)-Methylmalonate semialdehyde <=> Propanoyl-CoA. (S)-Methylmalonate semialdehyde + CoA + NAD+ <=> Propanoyl-CoA + CO2 + NADH + H+ (R00935, EC 1.2.1.27). Catalysed by malonate-semialdehyde dehydrogenase (acetylating) / methylmalonate-semialdehyde dehydrogenase: JT17_07275.
  Itaconate <=> Itaconyl-CoA. ATP + Itaconate + CoA <=> ADP + Orthophosphate + Itaconyl-CoA (R02404, EC 6.2.1.5). Catalysed by succinyl-CoA synthetase alpha subunit: JT17_00150; succinyl-CoA synthetase beta subunit: sucC.
  2-Deoxy-5-keto-D-gluconic acid 6-phosphate <=> 2-Deoxy-5-keto-D-gluconic acid. 2-Deoxy-5-keto-D-gluconic acid + ATP <=> 2-Deoxy-5-keto-D-gluconic acid 6-phosphate + ADP (R05661, EC 2.7.1.92). Catalysed by 5-dehydro-2-deoxygluconokinase: JT17_07225.
  GTP <=> GMP. GTP + H2O <=> GMP + Diphosphate (R00426, EC 3.6.1.9). Catalysed by nucleoside triphosphate diphosphatase: JT17_01885.
  GTP <=> Guanosine 3'-diphosphate 5'-triphosphate. ATP + GTP <=> AMP + Guanosine 3'-diphosphate 5'-triphosphate (R00429, EC 2.7.6.5). Catalysed by GTP pyrophosphokinase: relA (JT17_11360); GTP diphosphokinase / guanosine-3',5'-bis(diphosphate) 3'-diphosphatase: JT17_09490.
  Guanosine 3'-diphosphate 5'-triphosphate <=> Guanosine 3',5'-bis(diphosphate). Guanosine 3'-diphosphate 5'-triphosphate + H2O <=> Guanosine 3',5'-bis(diphosphate) + Orthophosphate (R03409, EC 3.6.1.11, 3.6.1.40). Catalysed by exopolyphosphatase / guanosine-5'-triphosphate,3'-diphosphate pyrophosphatase: JT17_01815.
  Guanosine 3',5'-bis(diphosphate) <=> GDP. Guanosine 3',5'-bis(diphosphate) + H2O <=> GDP + Diphosphate (R00336, EC 3.1.7.2). Catalysed by GTP diphosphokinase / guanosine-3',5'-bis(diphosphate) 3'-diphosphatase: JT17_09490.
  GDP <=> GTP. GTP + Pyruvate <=> GDP + Phosphoenolpyruvate (R00430, EC 2.7.1.40). Catalysed by pyruvate kinase: JT17_04245.
  GTP <=> 3',5'-Cyclic GMP. GTP <=> 3',5'-Cyclic GMP + Diphosphate (R00434, EC 4.6.1.1). Catalysed by adenylate cyclase, class 1: JT17_10685.
  Guanine <=> GMP. GMP + Diphosphate <=> Guanine + 5-Phospho-alpha-D-ribose 1-diphosphate (R01229, EC 2.4.2.22, 2.4.2.8). Catalysed by hypoxanthine phosphoribosyltransferase: JT17_01785; xanthine phosphoribosyltransferase: JT17_06145.
  Xanthine <=> Xanthosine 5'-phosphate. Xanthosine 5'-phosphate + Diphosphate <=> Xanthine + 5-Phospho-alpha-D-ribose 1-diphosphate (R02142, EC 2.4.2.22, 2.4.2.8). Catalysed by hypoxanthine phosphoribosyltransferase: JT17_01785; xanthine phosphoribosyltransferase: JT17_06145.
  Xanthosine 5'-phosphate <=> Xanthosine. Xanthosine 5'-phosphate + H2O <=> Xanthosine + Orthophosphate (R02719, EC 3.1.3.5). Catalysed by 5'/3'-nucleotidase: surE; 5'-nucleotidase / UDP-sugar diphosphatase: ushA.
  Xanthosine <=> Xanthine. Xanthosine + Orthophosphate <=> Xanthine + alpha-D-Ribose 1-phosphate (R02297, EC 2.4.2.1). Catalysed by purine-nucleoside phosphorylase: deoD.
  dGTP <=> dGMP. dGTP + H2O <=> dGMP + Diphosphate (R01855, EC 3.6.1.-). Catalysed by XTP/dITP diphosphohydrolase: JT17_04000.
  dGTP <=> Deoxyguanosine. dGTP + H2O <=> Deoxyguanosine + Triphosphate (R01856, EC 3.1.5.1). Catalysed by dGTPase: JT17_10405.
  Deoxyguanosine <=> dGMP. dGMP + H2O <=> Deoxyguanosine + Orthophosphate (R01968, EC 3.1.3.5). Catalysed by 5'/3'-nucleotidase: surE; 5'-nucleotidase / UDP-sugar diphosphatase: ushA.
  Deoxyguanosine <=> Guanine. Deoxyguanosine + Orthophosphate <=> Guanine + 2-Deoxy-D-ribose 1-phosphate (R01969, EC 2.4.2.1). Catalysed by purine-nucleoside phosphorylase: deoD.
  GTP <=> dGTP. GTP + Formate <=> dGTP + CO2 + H2O (R11633, EC 1.1.98.6). Catalysed by ribonucleoside-triphosphate reductase (formate): JT17_08935.
  Dihydrofolate <=> Folate. Dihydrofolate + NAD+ <=> Folate + NADH + H+ (R02235, EC 1.5.1.3). Catalysed by dihydrofolate reductase: JT17_00030.
  Folate <=> Tetrahydrofolate. Tetrahydrofolate + 2 NAD+ <=> Folate + 2 NADH + 2 H+ (R00937, EC 1.5.1.3). Catalysed by dihydrofolate reductase: JT17_00030.
  Tetrahydrofolate <=> 10-Formyltetrahydrofolate. 10-Formyltetrahydrofolate + H2O <=> Formate + Tetrahydrofolate (R00944, EC 3.5.1.10). Catalysed by formyltetrahydrofolate deformylase: JT17_09940.
  Folinic acid <=> 5,10-Methenyltetrahydrofolate. ATP + Folinic acid + H+ <=> ADP + Orthophosphate + 5,10-Methenyltetrahydrofolate (R02301, EC 6.3.3.2). Catalysed by 5-formyltetrahydrofolate cyclo-ligase: JT17_08920.
  Tetrahydrofolate <=> 10-Formyltetrahydrofolate. L-Methionyl-tRNA + 10-Formyltetrahydrofolate <=> Tetrahydrofolate + N-Formylmethionyl-tRNA (R03940, EC 2.1.2.9). Catalysed by methionyl-tRNA formyltransferase: fmt (JT17_05530).
  Tetrahydrofolate <=> 5,10-Methenyltetrahydrofolate. 5'-Phosphoribosylglycinamide + 5,10-Methenyltetrahydrofolate + H2O <=> 5'-Phosphoribosyl-N-formylglycinamide + Tetrahydrofolate (R04326, EC 2.1.2.2). Catalysed by phosphoribosylglycinamide formyltransferase 1: purN.
  Folate <=> Tetrahydrofolate. Tetrahydrofolate + 2 NADP+ <=> Folate + 2 NADPH + 2 H+ (R00940, EC 1.5.1.3). Catalysed by dihydrofolate reductase: JT17_00030.
  Dihydrofolate <=> Folate. Dihydrofolate + NADP+ <=> Folate + NADPH + H+ (R02236, EC 1.5.1.3). Catalysed by dihydrofolate reductase: JT17_00030.
  Thiosulfate <=> Sulfite. Thiosulfate + Cyanide ion <=> Sulfite + Thiocyanate (R01931, EC 2.8.1.1). Catalysed by thiosulfate sulfurtransferase: JT17_05225.
  P1,P4-Bis(5'-adenosyl)tetraphosphate <=> ADP. P1,P4-Bis(5'-adenosyl)tetraphosphate + H2O <=> 2 ADP (R00125, EC 3.6.1.41). Catalysed by bis(5'-nucleosyl)-tetraphosphatase (symmetrical): apaH (JT17_00210).
  Adenosine <=> Adenine. Adenosine + Orthophosphate <=> Adenine + alpha-D-Ribose 1-phosphate (R01561, EC 2.4.2.1). Catalysed by purine-nucleoside phosphorylase: deoD; purine-nucleoside/S-methyl-5'-thioadenosine phosphorylase / adenosine deaminase: JT17_11490.
  AMP <=> Adenine. AMP + Diphosphate <=> Adenine + 5-Phospho-alpha-D-ribose 1-diphosphate (R00190, EC 2.4.2.7). Catalysed by adenine phosphoribosyltransferase: JT17_03530.
  ATP <=> AMP. ATP + H2O <=> AMP + Diphosphate (R00087, EC 3.6.1.9). Catalysed by nucleoside triphosphate diphosphatase: JT17_01885.
  ATP <=> 3',5'-Cyclic AMP. ATP <=> 3',5'-Cyclic AMP + Diphosphate (R00089, EC 4.6.1.1). Catalysed by adenylate cyclase, class 1: JT17_10685.
  3',5'-Cyclic AMP <=> AMP. 3',5'-Cyclic AMP + H2O <=> AMP (R00191, EC 3.1.4.53). Catalysed by 3',5'-cyclic-AMP phosphodiesterase: JT17_04605.
  dATP <=> dADP. dATP + Pyruvate <=> dADP + Phosphoenolpyruvate (R01138, EC 2.7.1.40). Catalysed by pyruvate kinase: JT17_04245.
  dADP <=> dAMP. ATP + dAMP <=> ADP + dADP (R01547, EC 2.7.4.3). Catalysed by adenylate kinase: JT17_03740.
  dAMP <=> Deoxyadenosine. dAMP + H2O <=> Deoxyadenosine + Orthophosphate (R02088, EC 3.1.3.5). Catalysed by 5'/3'-nucleotidase: surE; 5'-nucleotidase / UDP-sugar diphosphatase: ushA.
  Deoxyadenosine <=> Adenine. Deoxyadenosine + Orthophosphate <=> Adenine + 2-Deoxy-D-ribose 1-phosphate (R02557, EC 2.4.2.1). Catalysed by purine-nucleoside phosphorylase: deoD.
  ATP <=> dATP. ATP + Formate <=> dATP + CO2 + H2O (R11634, EC 1.1.98.6). Catalysed by ribonucleoside-triphosphate reductase (formate): JT17_08935.
  1-(5'-Phosphoribosyl)-5-amino-4-imidazolecarboxamide <=> 5-Amino-4-imidazolecarboxyamide. 1-(5'-Phosphoribosyl)-5-amino-4-imidazolecarboxamide + Diphosphate <=> 5-Amino-4-imidazolecarboxyamide + 5-Phospho-alpha-D-ribose 1-diphosphate (R04378, EC 2.4.2.7). Catalysed by adenine phosphoribosyltransferase: JT17_03530.
  Hypoxanthine <=> Deoxyinosine. Deoxyinosine + Orthophosphate <=> Hypoxanthine + 2-Deoxy-D-ribose 1-phosphate (R02748, EC 2.4.2.1). Catalysed by purine-nucleoside phosphorylase: deoD.
  IMP <=> Hypoxanthine. IMP + Diphosphate <=> Hypoxanthine + 5-Phospho-alpha-D-ribose 1-diphosphate (R01132, EC 2.4.2.8). Catalysed by hypoxanthine phosphoribosyltransferase: JT17_01785.
  Dimethylallyl diphosphate <=> tRNA containing 6-isopentenyladenosine. Dimethylallyl diphosphate + tRNA adenine <=> Diphosphate + tRNA containing 6-isopentenyladenosine (R01122, EC 2.5.1.75). Catalysed by tRNA dimethylallyltransferase: JT17_09150.
  3-Methyl-2-oxobutanoic acid <=> L-Valine. L-Valine + Pyruvate <=> 3-Methyl-2-oxobutanoic acid + L-Alanine (R01215, EC 2.6.1.66). Catalysed by alanine-synthesizing transaminase: JT17_08875.
  2-Oxobutanoate <=> Propanoyl-CoA. 2-Oxobutanoate + CoA <=> Propanoyl-CoA + Formate (R06987, EC 2.3.1.54). Catalysed by formate C-acetyltransferase: JT17_02820.
  D-Fructose <=> D-Fructose 6-phosphate. ATP + D-Fructose <=> ADP + D-Fructose 6-phosphate (R00760, EC 2.7.1.4). Catalysed by fructokinase: JT17_06465.
  D-Fructose 1-phosphate <=> Glycerone phosphate. D-Fructose 1-phosphate <=> Glycerone phosphate + D-Glyceraldehyde (R02568, EC 4.1.2.13). Catalysed by fructose-bisphosphate aldolase, class II: JT17_04520.
  D-Mannose <=> D-Mannose 6-phosphate. Protein N(pi)-phospho-L-histidine + D-Mannose <=> Protein histidine + D-Mannose 6-phosphate (R02630, EC 2.7.1.191). Catalysed by mannose PTS system EIIA component: JT17_02645; mannose PTS system EIIAB component: JT17_08190; mannose PTS system EIIC component: JT17_02625, JT17_08195; mannose PTS system EIID component: JT17_02630, JT17_08200.
  alpha-D-Glucose <=> beta-D-Glucose (R01602, EC 5.1.3.3). Catalysed by aldose 1-epimerase: JT17_06455.
  alpha-D-Glucose 6-phosphate <=> alpha-D-Glucose. Protein N(pi)-phospho-L-histidine + D-Glucose <=> Protein histidine + alpha-D-Glucose 6-phosphate (R02738, EC 2.7.1.199). Catalysed by sugar PTS system EIIA component: JT17_10525.
  CTP <=> CMP. CTP + H2O <=> CMP + Diphosphate (R00515, EC 3.6.1.9). Catalysed by nucleoside triphosphate diphosphatase: JT17_01885.
  CMP <=> Cytidine. CMP + H2O <=> Cytidine + Orthophosphate (R00511, EC 3.1.3.5, 3.1.3.-). Catalysed by 5'/3'-nucleotidase: surE; pyrimidine 5'-nucleotidase: JT17_04620; 5'-nucleotidase / UDP-sugar diphosphatase: ushA.
  Cytidine <=> Uridine. Cytidine + H2O <=> Uridine + Ammonia (R01878, EC 3.5.4.5). Catalysed by cytidine deaminase: JT17_07120.
  Uracil <=> Pseudouridine 5'-phosphate. Uracil + D-Ribose 5-phosphate <=> Pseudouridine 5'-phosphate + H2O (R01055, EC 4.2.1.70). Catalysed by pseudouridylate synthase: JT17_09180.
  CMP <=> Cytidine. ATP + Cytidine <=> ADP + CMP (R00513, EC 2.7.1.48). Catalysed by uridine kinase: JT17_11515.
  CMP <=> Cytidine. UTP + Cytidine <=> UDP + CMP (R00516). Catalysed by uridine kinase: JT17_11515.
  CMP <=> Cytidine. GTP + Cytidine <=> GDP + CMP (R00517, EC 2.7.1.48). Catalysed by uridine kinase: JT17_11515.
  CMP <=> Cytidine. dATP + Cytidine <=> dADP + CMP (R01548). Catalysed by uridine kinase: JT17_11515.
  CMP <=> Cytidine. dGTP + Cytidine <=> dGDP + CMP (R02091). Catalysed by uridine kinase: JT17_11515.
  CMP <=> Cytidine. dCTP + Cytidine <=> dCDP + CMP (R02371). Catalysed by uridine kinase: JT17_11515.
  CMP <=> Cytidine. dUTP + Cytidine <=> dUDP + CMP (R02372). Catalysed by uridine kinase: JT17_11515.
  CDP <=> CMP. ATP + CMP <=> ADP + CDP (R00512, EC 2.7.4.25). Catalysed by CMP/dCMP kinase: JT17_01325.
  dCTP <=> dUTP. dCTP + H2O <=> dUTP + Ammonia (R02325, EC 3.5.4.13). Catalysed by dCTP deaminase: JT17_11510.
  dUDP <=> dUMP. ATP + dUMP <=> ADP + dUDP (R02098, EC 2.7.4.9). Catalysed by dTMP kinase: JT17_08140.
  dUTP <=> UTP. UTP + Formate <=> dUTP + CO2 + H2O (R11635, EC 1.1.98.6). Catalysed by ribonucleoside-triphosphate reductase (formate): JT17_08935.
  CTP <=> dCTP. CTP + Formate <=> dCTP + CO2 + H2O (R11636, EC 1.1.98.6). Catalysed by ribonucleoside-triphosphate reductase (formate): JT17_08935.
  L-Serine <=> Dehydroalanine. L-Serine <=> Dehydroalanine + H2O (R00590, EC 4.3.1.17). Catalysed by L-serine dehydratase: JT17_03150.
  L-Serine <=> 5,10-Methylenetetrahydromethanopterin. L-Serine + 5,6,7,8-Tetrahydromethanopterin <=> 5,10-Methylenetetrahydromethanopterin + Glycine + H2O (R09099, EC 2.1.2.1). Catalysed by glycine hydroxymethyltransferase: glyA.
  Chitobiose <=> N-Acetyl-D-glucosamine. Chitobiose + H2O <=> 2 N-Acetyl-D-glucosamine (R00022, EC 3.2.1.52). Catalysed by beta-N-acetylhexosaminidase: JT17_10790.
  Uroporphyrinogen I <=> Coproporphyrinogen I. Uroporphyrinogen I <=> Coproporphyrinogen I + 4 CO2 (R04972, EC 4.1.1.37). Catalysed by uroporphyrinogen decarboxylase: hemE.
  Hydroxyproline <=> L-1-Pyrroline-3-hydroxy-5-carboxylate. Hydroxyproline + NAD+ <=> L-1-Pyrroline-3-hydroxy-5-carboxylate + NADH + H+ (R03291, EC 1.5.1.2). Catalysed by pyrroline-5-carboxylate reductase: JT17_11000.
  Hydroxyproline <=> L-1-Pyrroline-3-hydroxy-5-carboxylate. Hydroxyproline + NADP+ <=> L-1-Pyrroline-3-hydroxy-5-carboxylate + NADPH + H+ (R03293, EC 1.5.1.2). Catalysed by pyrroline-5-carboxylate reductase: JT17_11000.
  UMP <=> UTP. UTP + H2O <=> UMP + Diphosphate (R00662, EC 3.6.1.9). Catalysed by nucleoside triphosphate diphosphatase: JT17_01885.
  UMP <=> Uridine. UMP + H2O <=> Uridine + Orthophosphate (R00963, EC 3.1.3.5, 3.1.3.-). Catalysed by 5'/3'-nucleotidase: surE; pyrimidine 5'-nucleotidase: JT17_04620; 5'-nucleotidase / UDP-sugar diphosphatase: ushA.
  UMP <=> Uracil. UMP + Diphosphate <=> Uracil + 5-Phospho-alpha-D-ribose 1-diphosphate (R00966, EC 2.4.2.9). Catalysed by uracil phosphoribosyltransferase: upp (JT17_10800).
  UMP <=> Uridine. UTP + Uridine <=> UDP + UMP (R00967). Catalysed by uridine kinase: JT17_11515.
  UMP <=> Uridine. GTP + Uridine <=> GDP + UMP (R00968, EC 2.7.1.48). Catalysed by uridine kinase: JT17_11515.
  UMP <=> Uridine. ITP + Uridine <=> IDP + UMP (R00970). Catalysed by uridine kinase: JT17_11515.
  UMP <=> Uridine. dGTP + Uridine <=> dGDP + UMP (R01880). Catalysed by uridine kinase: JT17_11515.
  UMP <=> Uridine. dTTP + Uridine <=> dTDP + UMP (R02097). Catalysed by uridine kinase: JT17_11515.
  UMP <=> Uridine. dCTP + Uridine <=> dCDP + UMP (R02327). Catalysed by uridine kinase: JT17_11515.
  UMP <=> Uridine. dUTP + Uridine <=> dUDP + UMP (R02332). Catalysed by uridine kinase: JT17_11515.
  Riboflavin <=> FMN. FMN + H2O <=> Riboflavin + Orthophosphate (R00548, EC 3.1.3.2). Catalysed by acid phosphatase (class B): JT17_05960.
  Thiamin diphosphate <=> Thiamin monophosphate. Thiamin diphosphate + H2O <=> Thiamin monophosphate + Orthophosphate (R00615, EC 3.6.1.-). Catalysed by ribosome biogenesis GTPase / thiamine phosphate phosphatase: JT17_09795.
  Thiamin diphosphate <=> Thiamin triphosphate. Thiamin diphosphate + ADP <=> Thiamin triphosphate + AMP (R11319, EC 2.7.4.3). Catalysed by adenylate kinase: JT17_03740.
  Inositol 1-phosphate <=> myo-Inositol. Inositol 1-phosphate + H2O <=> myo-Inositol + Orthophosphate (R01185, EC 3.1.3.25). Catalysed by myo-inositol-1(or 4)-monophosphatase: JT17_03065.
  myo-Inositol <=> 2,4,6/3,5-Pentahydroxycyclohexanone. myo-Inositol + NAD+ <=> 2,4,6/3,5-Pentahydroxycyclohexanone + NADH + H+ (R01183, EC 1.1.1.18). Catalysed by myo-inositol 2-dehydrogenase / D-chiro-inositol 1-dehydrogenase: JT17_07240.
  2,4,6/3,5-Pentahydroxycyclohexanone <=> 3D-3,5/4-Trihydroxycyclohexane-1,2-dione. 2,4,6/3,5-Pentahydroxycyclohexanone <=> 3D-3,5/4-Trihydroxycyclohexane-1,2-dione + H2O (R02782, EC 4.2.1.44). Catalysed by inosose dehydratase: JT17_07235.
  3D-3,5/4-Trihydroxycyclohexane-1,2-dione <=> 5-Deoxy-D-glucuronate. 3D-3,5/4-Trihydroxycyclohexane-1,2-dione + H2O <=> 5-Deoxy-D-glucuronate (R08603, EC 3.7.1.22). Catalysed by 3D-(3,5/4)-trihydroxycyclohexane-1,2-dione acylhydrolase (decyclizing): JT17_07230.
  2-Polyprenyl-6-methoxyphenol <=> 2-Polyprenyl-6-methoxy-1,4-benzoquinone. 2-Polyprenyl-6-methoxyphenol + Oxygen <=> 2-Polyprenyl-6-methoxy-1,4-benzoquinone + H2O (R08773, EC 1.14.13.-). Catalysed by 2-octaprenyl-6-methoxyphenol hydroxylase: JT17_00120.
  2-Polyprenyl-6-methoxy-1,4-benzoquinone <=> 2-Polyprenyl-3-methyl-6-methoxy-1,4-benzoquinone. 2-Polyprenyl-6-methoxy-1,4-benzoquinone + S-Adenosyl-L-methionine <=> 2-Polyprenyl-3-methyl-6-methoxy-1,4-benzoquinone + S-Adenosyl-L-homocysteine (R08774). Catalysed by demethylmenaquinone methyltransferase / 2-methoxy-6-polyprenyl-1,4-benzoquinol methylase: ubiE.
  2-Polyprenyl-3-methyl-6-methoxy-1,4-benzoquinone <=> 2-Polyprenyl-3-methyl-5-hydroxy-6-methoxy-1,4-benzoquinone. 2-Polyprenyl-3-methyl-6-methoxy-1,4-benzoquinone + Reduced acceptor + Oxygen <=> 2-Polyprenyl-3-methyl-5-hydroxy-6-methoxy-1,4-benzoquinone + Acceptor + H2O (R08775, EC 1.14.13.-). Catalysed by 3-demethoxyubiquinol 3-hydroxylase: ubiF.
  Links Ubiquinol and Ubiquinone. 2 Ubiquinol + Oxygen + 4 H+ <=> 2 Ubiquinone + 2 H2O + 4 H+ (R11325, EC 7.1.1.7). Catalysed by cytochrome bd ubiquinol oxidase subunit I: JT17_03285; cytochrome bd ubiquinol oxidase subunit II: JT17_03280.
  meso-2,6-Diaminoheptanedioate <=> UDP-N-acetylmuramoyl-L-alanyl-gamma-D-glutamyl-meso-2,6-diaminopimelate. ATP + UDP-N-acetylmuramoyl-L-alanyl-D-glutamate + meso-2,6-Diaminoheptanedioate <=> ADP + Orthophosphate + UDP-N-acetylmuramoyl-L-alanyl-gamma-D-glutamyl-meso-2,6-diaminopimelate (R02788, EC 6.3.2.13). Catalysed by UDP-N-acetylmuramoyl-L-alanyl-D-glutamate--2,6-diaminopimelate ligase: murE (JT17_03040).
  UDP-N-acetylmuramoyl-L-alanyl-gamma-D-glutamyl-meso-2,6-diaminopimelate <=> UDP-N-acetylmuramoyl-L-alanyl-D-glutamyl-6-carboxy-L-lysyl-D-alanyl-D-alanine. ATP + UDP-N-acetylmuramoyl-L-alanyl-gamma-D-glutamyl-meso-2,6-diaminopimelate + D-Alanyl-D-alanine <=> ADP + Orthophosphate + UDP-N-acetylmuramoyl-L-alanyl-D-glutamyl-6-carboxy-L-lysyl-D-alanyl-D-alanine (R04617, EC 6.3.2.10). Catalysed by UDP-N-acetylmuramoyl-tripeptide--D-alanyl-D-alanine ligase: murF (JT17_03035).
  UDP-N-acetylmuramoyl-L-alanyl-D-glutamyl-6-carboxy-L-lysyl-D-alanyl-D-alanine <=> Undecaprenyl-diphospho-N-acetylmuramoyl-L-alanyl-D-glutamyl-meso-2,6-diaminopimeloyl-D-alanyl-D-alanine. UDP-N-acetylmuramoyl-L-alanyl-D-glutamyl-6-carboxy-L-lysyl-D-alanyl-D-alanine + di-trans,poly-cis-Undecaprenyl phosphate <=> UMP + Undecaprenyl-diphospho-N-acetylmuramoyl-L-alanyl-D-glutamyl-meso-2,6-diaminopimeloyl-D-alanyl-D-alanine (R05630, EC 2.7.8.13). Catalysed by phospho-N-acetylmuramoyl-pentapeptide-transferase: mraY (JT17_03030).
  Undecaprenyl-diphospho-N-acetylmuramoyl-L-alanyl-D-glutamyl-meso-2,6-diaminopimeloyl-D-alanyl-D-alanine <=> Undecaprenyl-diphospho-N-acetylmuramoyl-(N-acetylglucosamine)-L-alanyl-D-glutamyl-meso-2,6-diaminopimeloyl-D-alanyl-D-alanine. Undecaprenyl-diphospho-N-acetylmuramoyl-L-alanyl-D-glutamyl-meso-2,6-diaminopimeloyl-D-alanyl-D-alanine + UDP-N-acetyl-alpha-D-glucosamine <=> Undecaprenyl-diphospho-N-acetylmuramoyl-(N-acetylglucosamine)-L-alanyl-D-glutamyl-meso-2,6-diaminopimeloyl-D-alanyl-D-alanine + UDP (R05032, EC 2.4.1.227). Catalysed by UDP-N-acetylglucosamine--N-acetylmuramyl-(pentapeptide) pyrophosphoryl-undecaprenol N-acetylglucosamine transferase: murG (JT17_03010).
  UDP-glucose <=> D-Glucose 1-phosphate. UDP-glucose + H2O <=> UMP + D-Glucose 1-phosphate (R00287, EC 3.6.1.9). Catalysed by nucleoside triphosphate diphosphatase: JT17_01885.
  Sucrose <=> D-Glucose + D-Fructose. Sucrose + H2O <=> D-Fructose + D-Glucose (R00801, EC 3.2.1.26). Catalysed by beta-fructofuranosidase: JT17_09840.
  3-Dehydro-L-gulonate <=> (4R,5S)-4,5,6-Trihydroxy-2,3-dioxohexanoate. 3-Dehydro-L-gulonate + NAD+ <=> (4R,5S)-4,5,6-Trihydroxy-2,3-dioxohexanoate + NADH + H+ (R02637, EC 1.1.1.130). Catalysed by 3-dehydro-L-gulonate 2-dehydrogenase: JT17_07790.
  3-Dehydro-L-gulonate <=> (4R,5S)-4,5,6-Trihydroxy-2,3-dioxohexanoate. 3-Dehydro-L-gulonate + NADP+ <=> (4R,5S)-4,5,6-Trihydroxy-2,3-dioxohexanoate + NADPH + H+ (R02639, EC 1.1.1.130). Catalysed by 3-dehydro-L-gulonate 2-dehydrogenase: JT17_07790.
  3-Dehydro-L-gulonate <=> 3-Dehydro-L-gulonate 6-phosphate. 3-Dehydro-L-gulonate + ATP <=> 3-Dehydro-L-gulonate 6-phosphate + ADP (R07127, EC 2.7.1.53). Catalysed by L-xylulokinase: JT17_07765.
  L-Xylulose <=> L-Xylulose 5-phosphate. ATP + L-Xylulose <=> ADP + L-Xylulose 5-phosphate (R01901, EC 2.7.1.53). Catalysed by L-xylulokinase: JT17_07765.
  O-Succinyl-L-homoserine <=> 2-Oxobutanoate. O-Succinyl-L-homoserine + H2O <=> 2-Oxobutanoate + Succinate + Ammonia (R00999, EC 2.5.1.48). Catalysed by cystathionine gamma-synthase: JT17_03770.
  O-Succinyl-L-homoserine <=> L-Homocysteine. O-Succinyl-L-homoserine + Hydrogen sulfide <=> L-Homocysteine + Succinate (R01288, EC 2.5.1.48). Catalysed by cystathionine gamma-synthase: JT17_03770.
  3-Hydroxyanthranilate <=> Cinnavalininate. 2 3-Hydroxyanthranilate + 4 Oxygen <=> Cinnavalininate + 2 Superoxide + 2 Hydrogen peroxide + 2 H+ (R02670, EC 1.11.1.6). Catalysed by catalase: JT17_03950.
  Nicotinate D-ribonucleotide <=> Deamino-NAD+. Deamino-NAD+ + H2O <=> AMP + Nicotinate D-ribonucleotide (R03004, EC 3.6.1.9). Catalysed by nucleoside triphosphate diphosphatase: JT17_01885.
  Nicotinate D-ribonucleotide <=> Nicotinate D-ribonucleoside. Nicotinate D-ribonucleotide + H2O <=> Nicotinate D-ribonucleoside + Orthophosphate (R03346, EC 3.1.3.5). Catalysed by 5'/3'-nucleotidase: surE; 5'-nucleotidase / UDP-sugar diphosphatase: ushA.
  Nicotinate D-ribonucleoside <=> Nicotinate. Nicotinate D-ribonucleoside + Orthophosphate <=> Nicotinate + alpha-D-Ribose 1-phosphate + H+ (R02295, EC 2.4.2.1). Catalysed by purine-nucleoside phosphorylase: deoD.
  NAD+ <=> NADP+. ATP + NAD+ <=> ADP + NADP+ (R00104, EC 2.7.1.23). Catalysed by NAD+ kinase: ppnK (JT17_08685).
  NAD+ <=> NADP+. NADPH + NAD+ + H+ <=> NADP+ + NADH + H+ (R13176, EC 7.1.1.1). Catalysed by proton-translocating NAD(P)+ transhydrogenase subunit alpha: pntA (JT17_04075); proton-translocating NAD(P)+ transhydrogenase subunit beta: pntB (JT17_04080).
  dGDP <=> dGTP. dGTP + Pyruvate <=> dGDP + Phosphoenolpyruvate (R01858, EC 2.7.1.40). Catalysed by pyruvate kinase: JT17_04245.
  dGDP <=> dGMP. ATP + dGMP <=> ADP + dGDP (R02090, EC 2.7.4.8). Catalysed by guanylate kinase: JT17_06135.
  dCDP <=> dCMP. ATP + dCMP <=> ADP + dCDP (R01665, EC 2.7.4.25). Catalysed by CMP/dCMP kinase: JT17_01325.
  L-Alanine <=> Pyruvate. L-Alanine + NAD+ + H2O <=> Pyruvate + Ammonia + NADH + H+ (R00396, EC 1.4.1.1). Catalysed by alanine dehydrogenase: JT17_05545.
  L-Alanine <=> D-Alanine (R00401, EC 5.1.1.1). Catalysed by alanine racemase: alr (JT17_06625).
  Formate <=> CO2. Formate + NAD+ <=> H+ + CO2 + NADH (R00519, EC 1.17.1.9). Catalysed by formate dehydrogenase major subunit: JT17_02185, JT17_02190; formate dehydrogenase iron-sulfur subunit: JT17_02180; formate dehydrogenase subunit gamma: JT17_02175.
  Indole <=> L-Tryptophan. L-Serine + Indole <=> L-Tryptophan + H2O (R00674, EC 4.2.1.20). Catalysed by tryptophan synthase alpha chain: JT17_06035; tryptophan synthase beta chain: JT17_06040.
  Pyridoxamine phosphate <=> Pyridoxamine. ATP + Pyridoxamine <=> ADP + Pyridoxamine phosphate (R02493, EC 2.7.1.35). Catalysed by pyridoxine kinase: JT17_06510.

Name of this pathway: Metabolic pathways - Glaesserella parasuis KL0318
KEGG pathway hpak01100
